# Microbial metabolism in diverse environments - Mycolicibacterium farcinogenes (part 1 of 3)
KEGG pathway mfg01120
Organism: Mycolicibacterium farcinogenes (Prokaryotes > Bacteria > Actinomycetota > Mycolicibacterium)
Genes are placed on KEGG's reference pathway by orthology. The organism may not use every step.
Class: Pathway map

Pentose phosphate pathway (Pentose phosphate cycle) (module M00004, complete in this genome)
(1) beta-D-Glucose 6-phosphate <=> D-Glucono-1,5-lactone 6-phosphate. beta-D-Glucose 6-phosphate + NADP+ <=> D-Glucono-1,5-lactone 6-phosphate + NADPH + H+ (R02736, EC 1.1.1.363, 1.1.1.49). Catalysed by glucose-6-phosphate 1-dehydrogenase: zwf (K6L26_17935). Alternatively: beta-D-Glucose 6-phosphate + NAD+ <=> D-Glucono-1,5-lactone 6-phosphate + NADH + H+ (R10907, EC 1.1.1.363). Catalysed by glucose-6-phosphate 1-dehydrogenase: zwf.
(2) D-Glucono-1,5-lactone 6-phosphate <=> 6-Phospho-D-gluconate. D-Glucono-1,5-lactone 6-phosphate + H2O <=> 6-Phospho-D-gluconate (R02035, EC 3.1.1.31). Catalysed by 6-phosphogluconolactonase: pgl (K6L26_17945).
(3) 6-Phospho-D-gluconate <=> D-Ribulose 5-phosphate. 6-Phospho-D-gluconate + NADP+ <=> D-Ribulose 5-phosphate + CO2 + NADPH + H+ (R01528, EC 1.1.1.44). Catalysed by 6-phosphogluconate dehydrogenase: gnd (K6L26_01250), gndA (K6L26_15380). Alternatively: 6-Phospho-D-gluconate + NAD+ <=> D-Ribulose 5-phosphate + CO2 + NADH + H+ (R10221, EC 1.1.1.343). Catalysed by 6-phosphogluconate dehydrogenase: gnd, gndA.
(4) D-Ribulose 5-phosphate <=> D-Xylulose 5-phosphate (R01529, EC 5.1.3.1). Catalysed by ribulose-phosphate 3-epimerase: rpe (K6L26_18125).
(5) From the product of step 3: D-Ribulose 5-phosphate <=> D-Ribose 5-phosphate. D-Ribose 5-phosphate <=> D-Ribulose 5-phosphate (R01056, EC 5.3.1.6). Catalysed by ribose 5-phosphate isomerase B: K6L26_11925, K6L26_27870.
(6) D-Ribose 5-phosphate + D-Xylulose 5-phosphate <=> Sedoheptulose 7-phosphate + D-Glyceraldehyde 3-phosphate. Sedoheptulose 7-phosphate + D-Glyceraldehyde 3-phosphate <=> D-Ribose 5-phosphate + D-Xylulose 5-phosphate (R01641, EC 2.2.1.1). Catalysed by transketolase: K6L26_10750, K6L26_10755, tkt (K6L26_17925).
(7) Sedoheptulose 7-phosphate + D-Glyceraldehyde 3-phosphate <=> D-Erythrose 4-phosphate + D-Fructose 6-phosphate (R08575, EC 2.2.1.2). Catalysed by transaldolase: tal (K6L26_17930).
(8) D-Erythrose 4-phosphate + D-Xylulose 5-phosphate <=> D-Fructose 6-phosphate + D-Glyceraldehyde 3-phosphate. D-Fructose 6-phosphate + D-Glyceraldehyde 3-phosphate <=> D-Erythrose 4-phosphate + D-Xylulose 5-phosphate (R01067, EC 2.2.1.1). Catalysed by transketolase: K6L26_10750, K6L26_10755, tkt.
(9) D-Fructose 6-phosphate <=> alpha-D-Glucose 6-phosphate. alpha-D-Glucose 6-phosphate <=> D-Fructose 6-phosphate (R13199, EC 5.3.1.9). Catalysed by glucose-6-phosphate isomerase: pgi (K6L26_07575).
(10) alpha-D-Glucose 6-phosphate <=> beta-D-Glucose 6-phosphate (R02739, EC 5.3.1.9). Catalysed by glucose-6-phosphate isomerase: pgi.

Trans-cinnamate degradation, trans-cinnamate => acetyl-CoA (module M00545, complete in this genome)
(1) trans-Cinnamate <=> cis-3-(3-Carboxyethenyl)-3,5-cyclohexadiene-1,2-diol. trans-Cinnamate + Oxygen + NADH + H+ <=> cis-3-(3-Carboxyethenyl)-3,5-cyclohexadiene-1,2-diol + NAD+ (R06783, EC 1.14.12.19). Catalysed by 3-phenylpropionate/trans-cinnamate dioxygenase ferredoxin reductase component: K6L26_13790, K6L26_15515.
(2) cis-3-(3-Carboxyethenyl)-3,5-cyclohexadiene-1,2-diol <=> trans-2,3-Dihydroxycinnamate. Reaction R06785. No gene is listed for this step.
(3) From the substrate of step 1: trans-Cinnamate => trans-3-Hydroxycinnamate. Reaction R06781. No gene is listed for this step.
(4) trans-3-Hydroxycinnamate <=> trans-2,3-Dihydroxycinnamate. trans-3-Hydroxycinnamate + Oxygen + NADH + H+ <=> trans-2,3-Dihydroxycinnamate + H2O + NAD+ (R06787, EC 1.14.13.127). Catalysed by 3-(3-hydroxy-phenyl)propionate hydroxylase: K6L26_10860.
(5) trans-2,3-Dihydroxycinnamate <=> 2-Hydroxy-6-ketononatrienedioate. trans-2,3-Dihydroxycinnamate + Oxygen <=> 2-Hydroxy-6-ketononatrienedioate (R06788, EC 1.13.11.16). Catalysed by 2,3-dihydroxyphenylpropionate 1,2-dioxygenase: K6L26_10865.
(6) 2-Hydroxy-6-ketononatrienedioate <=> 2-Hydroxy-2,4-pentadienoate. 2-Hydroxy-6-ketononatrienedioate + H2O <=> 2-Hydroxy-2,4-pentadienoate + Fumarate (R06789, EC 3.7.1.14). Catalysed by 2-hydroxy-6-oxonona-2,4-dienedioate hydrolase: K6L26_10855.
(7) 2-Hydroxy-2,4-pentadienoate <=> 4-Hydroxy-2-oxopentanoate. 2-Hydroxy-2,4-pentadienoate + H2O <=> 4-Hydroxy-2-oxopentanoate (R02601, EC 4.2.1.80). Catalysed by 2-keto-4-pentenoate hydratase: K6L26_05665.
(8) 4-Hydroxy-2-oxopentanoate <=> Acetaldehyde. Acetaldehyde + Pyruvate <=> 4-Hydroxy-2-oxopentanoate (R00750, EC 4.1.3.39). Catalysed by 4-hydroxy 2-oxovalerate aldolase: dmpG (K6L26_05675).
(9) Acetaldehyde <=> Acetyl-CoA. Acetaldehyde + CoA + NAD+ <=> Acetyl-CoA + NADH + H+ (R00228, EC 1.2.1.10). Catalysed by acetaldehyde dehydrogenase: K6L26_05670.

Methylcitrate cycle (module M00982, complete in this genome)
(1) Oxaloacetate + Propanoyl-CoA <=> 2-Methylcitrate. 2-Methylcitrate + CoA <=> Propanoyl-CoA + Oxaloacetate + H2O (R00931, EC 2.3.3.5). Catalysed by 2-methylcitrate synthase: K6L26_11720.
(2) 2-Methylcitrate <=> 2-Methyl-trans-aconitate. Reaction R11263. No gene is listed for this step.
(3) 2-Methyl-trans-aconitate <=> (Z)-But-2-ene-1,2,3-tricarboxylate. Reaction R11264. No gene is listed for this step.
* Alternative to steps 2-3: 2-Methylcitrate <=> (Z)-But-2-ene-1,2,3-tricarboxylate. 2-Methylcitrate <=> (Z)-But-2-ene-1,2,3-tricarboxylate + H2O (R04424, EC 4.2.1.79). Catalysed by 2-methylcitrate dehydratase: K6L26_11710.
(4) (Z)-But-2-ene-1,2,3-tricarboxylate <=> (2S,3R)-3-Hydroxybutane-1,2,3-tricarboxylate. (2S,3R)-3-Hydroxybutane-1,2,3-tricarboxylate <=> (Z)-But-2-ene-1,2,3-tricarboxylate + H2O (R04425, EC 4.2.1.99). Catalysed by aconitate hydratase A / 2-methylisocitrate dehydratase: K6L26_17760.
(5) (2S,3R)-3-Hydroxybutane-1,2,3-tricarboxylate <=> Succinate. (2S,3R)-3-Hydroxybutane-1,2,3-tricarboxylate <=> Pyruvate + Succinate (R00409, EC 4.1.3.30). Catalysed by isocitrate/methylisocitrate lyase: aceA (K6L26_15080), aceA (K6L26_27050); methylisocitrate lyase: prpB (K6L26_11715).
(6) Succinate <=> Fumarate. Quinone + Succinate <=> Hydroquinone + Fumarate (R02164, EC 1.3.5.1). Catalysed by succinate dehydrogenase flavoprotein subunit: sdhA (K6L26_24120), K6L26_29755; succinate dehydrogenase iron-sulfur subunit: K6L26_24125, K6L26_29760; succinate dehydrogenase cytochrome b subunit: sdhC (K6L26_24110); succinate dehydrogenase membrane anchor subunit: K6L26_24115.
(7) Fumarate <=> (S)-Malate. (S)-Malate <=> Fumarate + H2O (R01082, EC 4.2.1.2). Catalysed by fumarate hydratase, class I: K6L26_18600; fumarate hydratase, class II: K6L26_08980.
(8) (S)-Malate <=> Oxaloacetate. (S)-Malate + NAD+ <=> Oxaloacetate + NADH + H+ (R00342, EC 1.1.1.37). Catalysed by malate dehydrogenase: K6L26_23415. Alternatively: (S)-Malate + Quinone <=> Oxaloacetate + Hydroquinone (R00361, EC 1.1.5.4). Catalysed by malate dehydrogenase (quinone): mqo (K6L26_19950).

Ectoine biosynthesis, aspartate => ectoine (module M00033, complete in this genome)
(1) L-Aspartate <=> 4-Phospho-L-aspartate. ATP + L-Aspartate <=> ADP + 4-Phospho-L-aspartate (R00480, EC 2.7.2.4). Catalysed by aspartate kinase: K6L26_03965.
(2) 4-Phospho-L-aspartate <=> L-Aspartate 4-semialdehyde. L-Aspartate 4-semialdehyde + Orthophosphate + NADP+ <=> 4-Phospho-L-aspartate + NADPH + H+ (R02291, EC 1.2.1.11). Catalysed by aspartate-semialdehyde dehydrogenase: K6L26_03970.
(3) L-Aspartate 4-semialdehyde <=> L-2,4-Diaminobutanoate. L-Glutamate + L-Aspartate 4-semialdehyde <=> 2-Oxoglutarate + L-2,4-Diaminobutanoate (R06977, EC 2.6.1.76). Catalysed by diaminobutyrate-2-oxoglutarate transaminase: K6L26_05165, ectB (K6L26_14245).
(4) L-2,4-Diaminobutanoate <=> N(gamma)-Acetyldiaminobutyrate. L-2,4-Diaminobutanoate + Acetyl-CoA <=> N(gamma)-Acetyldiaminobutyrate + CoA (R06978, EC 2.3.1.178). Catalysed by L-2,4-diaminobutyric acid acetyltransferase: ectA (K6L26_14240).
(5) N(gamma)-Acetyldiaminobutyrate <=> Ectoine. N(gamma)-Acetyldiaminobutyrate <=> H2O + Ectoine (R06979, EC 4.2.1.108). Catalysed by L-ectoine synthase: K6L26_14250.

Assimilatory sulfate reduction, sulfate => H2S (module M00176, complete in this genome)
(1) Sulfate <=> Adenylyl sulfate. ATP + Sulfate <=> Diphosphate + Adenylyl sulfate (R00529, EC 2.7.7.4). Catalysed by bifunctional enzyme CysN/CysC: cysN (K6L26_10230); sulfate adenylyltransferase subunit 2: cysD (K6L26_10225).
(2) Adenylyl sulfate <=> 3'-Phosphoadenylyl sulfate. ATP + Adenylyl sulfate <=> ADP + 3'-Phosphoadenylyl sulfate (R00509, EC 2.7.1.25). Catalysed by bifunctional enzyme CysN/CysC: cysN.
(3) 3'-Phosphoadenylyl sulfate <=> Sulfite. Thioredoxin + 3'-Phosphoadenylyl sulfate <=> Thioredoxin disulfide + Sulfite + Adenosine 3',5'-bisphosphate (R02021, EC 1.8.4.8). Catalysed by phosphoadenosine phosphosulfate reductase: K6L26_12475.
(4) Sulfite <=> Hydrogen sulfide. Hydrogen sulfide + 3 NADP+ + 3 H2O <=> Sulfite + 3 NADPH + 3 H+ (R00858, EC 1.8.1.2). Catalysed by sulfite reductase (NADPH) flavoprotein alpha-component: K6L26_13725, K6L26_20640. Alternatively: Hydrogen sulfide + 6 Oxidized ferredoxin + 3 H2O <=> Sulfite + 6 Reduced ferredoxin + 6 H+ (R00859, EC 1.8.7.1). Catalysed by sulfite reductase (ferredoxin): K6L26_12480.

Dissimilatory nitrate reduction, nitrate => ammonia (module M00530, complete in this genome)
(1) Nitrate <=> Nitrite. Nitrite + Acceptor + H2O <=> Nitrate + Reduced acceptor (R00798, EC 1.7.99.-). Catalysed by nitrate reductase / nitrite oxidoreductase, alpha subunit: K6L26_05545, K6L26_09430; nitrate reductase / nitrite oxidoreductase, beta subunit: narH (K6L26_05540), narH (K6L26_09435); nitrate reductase gamma subunit: narI (K6L26_05530), narI (K6L26_09445). Alternatively: Nitrate + Hydroquinone <=> Nitrite + Quinone + H2O (R09497, EC 1.7.5.1). Catalysed by nitrate reductase / nitrite oxidoreductase, alpha subunit: K6L26_05545, K6L26_09430; nitrate reductase / nitrite oxidoreductase, beta subunit: narH; nitrate reductase gamma subunit: narI.
(2) Nitrite <=> Ammonia. Ammonia + 3 NAD+ + 2 H2O <=> Nitrite + 3 NADH + 3 H+ (R00787, EC 1.7.1.15). Catalysed by nitrite reductase (NADH) large subunit: nirB (K6L26_29720); nitrite reductase (NADH) small subunit: nirD (K6L26_29715).

Phosphate acetyltransferase-acetate kinase pathway, acetyl-CoA => acetate (module M00579, complete in this genome)
(1) Acetyl-CoA <=> Acetyl phosphate. Acetyl-CoA + Orthophosphate <=> CoA + Acetyl phosphate (R00230, EC 2.3.1.8). Catalysed by phosphate acetyltransferase: pta (K6L26_27980).
(2) Acetyl phosphate <=> Acetate. ATP + Acetate <=> ADP + Acetyl phosphate (R00315, EC 2.7.2.1). Catalysed by acetate kinase: K6L26_27975.

Reductive citrate cycle (Arnon-Buchanan cycle) (module M00173, partly present)
(1) Acetyl-CoA <=> Pyruvate. 2 Reduced ferredoxin + Acetyl-CoA + CO2 + 2 H+ <=> 2 Oxidized ferredoxin + Pyruvate + CoA (R01196, EC 1.2.7.11). Catalysed by 2-oxoglutarate/2-oxoacid ferredoxin oxidoreductase subunit alpha: K6L26_12030; 2-oxoglutarate/2-oxoacid ferredoxin oxidoreductase subunit beta: K6L26_12035.
(2) Pyruvate <=> Phosphoenolpyruvate. Reaction R00199 or R00206. No gene is listed for this step.
(3) Phosphoenolpyruvate <=> Oxaloacetate. Orthophosphate + Oxaloacetate <=> H2O + Phosphoenolpyruvate + CO2 (R00345, EC 4.1.1.31). Catalysed by phosphoenolpyruvate carboxylase: ppc (K6L26_17975).
* Alternative to steps 2-3: Pyruvate <=> Oxaloacetate. ATP + Pyruvate + HCO3- <=> ADP + Orthophosphate + Oxaloacetate (R00344, EC 6.4.1.1). Catalysed by pyruvate carboxylase: K6L26_20735, K6L26_29370.
(4) Oxaloacetate <=> (S)-Malate. Reaction R00342 (K6L26_23415), as in step 8 of module M00982.
(5) (S)-Malate <=> Fumarate. Reaction R01082 (K6L26_18600, K6L26_08980), as in step 7 of module M00982.
(6) Fumarate <=> Succinate. Reaction R02164 (sdhA, K6L26_29755, K6L26_24125, K6L26_29760, sdhC, K6L26_24115), as in step 6 of module M00982.
(7) Succinate <=> Succinyl-CoA. ATP + Succinate + CoA <=> ADP + Orthophosphate + Succinyl-CoA (R00405, EC 6.2.1.5). Catalysed by succinyl-CoA synthetase alpha subunit: sucD (K6L26_07665); succinyl-CoA synthetase beta subunit: sucC (K6L26_07660).
(8) Succinyl-CoA <=> 2-Oxoglutarate. 2 Reduced ferredoxin + Succinyl-CoA + CO2 + 2 H+ <=> 2 Oxidized ferredoxin + 2-Oxoglutarate + CoA (R01197, EC 1.2.7.11, 1.2.7.3). Catalysed by 2-oxoglutarate/2-oxoacid ferredoxin oxidoreductase subunit alpha: K6L26_12030; 2-oxoglutarate/2-oxoacid ferredoxin oxidoreductase subunit beta: K6L26_12035.
(9) 2-Oxoglutarate <=> Isocitrate. Isocitrate + NADP+ <=> 2-Oxoglutarate + CO2 + NADPH + H+ (R00267, EC 1.1.1.42). Catalysed by isocitrate dehydrogenase: K6L26_24250.
(10) Isocitrate <=> cis-Aconitate. Isocitrate <=> cis-Aconitate + H2O (R01900, EC 4.2.1.3). Catalysed by aconitate hydratase A / 2-methylisocitrate dehydratase: K6L26_17760.
(11) cis-Aconitate <=> Citrate. Citrate <=> cis-Aconitate + H2O (R01325, EC 4.2.1.3). Catalysed by aconitate hydratase A / 2-methylisocitrate dehydratase: K6L26_17760.
(12) Citrate <=> (3S)-Citryl-CoA. Reaction R01322. No gene is listed for this step.
(13) (3S)-Citryl-CoA <=> Oxaloacetate + Acetyl-CoA. Reaction R00354. No gene is listed for this step.

Reductive pentose phosphate cycle (Calvin cycle) (module M00165, partly present)
(1) CO2 + D-Ribulose 1,5-bisphosphate <=> 3-Phospho-D-glycerate. Reaction R00024. No gene is listed for this step.
(2) 3-Phospho-D-glycerate <=> 3-Phospho-D-glyceroyl phosphate. ATP + 3-Phospho-D-glycerate <=> ADP + 3-Phospho-D-glyceroyl phosphate (R01512, EC 2.7.2.3). Catalysed by phosphoglycerate kinase: K6L26_18025.
(3) 3-Phospho-D-glyceroyl phosphate <=> D-Glyceraldehyde 3-phosphate. D-Glyceraldehyde 3-phosphate + Orthophosphate + NAD+ <=> 3-Phospho-D-glyceroyl phosphate + NADH + H+ (R01061, EC 1.2.1.12). Catalysed by glyceraldehyde 3-phosphate dehydrogenase (phosphorylating): gap (K6L26_18030), K6L26_29285.
(4) D-Glyceraldehyde 3-phosphate <=> Glycerone phosphate (R01015, EC 5.3.1.1). Catalysed by triosephosphate isomerase (TIM): tpiA (K6L26_18020).
(5) D-Glyceraldehyde 3-phosphate + Glycerone phosphate <=> D-Fructose 1,6-bisphosphate. D-Fructose 1,6-bisphosphate <=> Glycerone phosphate + D-Glyceraldehyde 3-phosphate (R01068, EC 4.1.2.13). Catalysed by fructose-bisphosphate aldolase, class I: K6L26_15875; fructose-bisphosphate aldolase, class II: fbaA (K6L26_28145).
(6) D-Fructose 1,6-bisphosphate <=> D-Fructose 6-phosphate. D-Fructose 1,6-bisphosphate + H2O <=> D-Fructose 6-phosphate + Orthophosphate (R00762, EC 3.1.3.11). Catalysed by fructose-1,6-bisphosphatase II: glpX (K6L26_08985).
(7) D-Fructose 6-phosphate + D-Glyceraldehyde 3-phosphate <=> D-Erythrose 4-phosphate + D-Xylulose 5-phosphate. Reaction R01067 (K6L26_10750, K6L26_10755, tkt), as in step 8 of module M00004.
(8) D-Erythrose 4-phosphate + Glycerone phosphate <=> Sedoheptulose 1,7-bisphosphate. Sedoheptulose 1,7-bisphosphate <=> Glycerone phosphate + D-Erythrose 4-phosphate (R01829, EC 4.1.2.13). Catalysed by fructose-bisphosphate aldolase, class I: K6L26_15875; fructose-bisphosphate aldolase, class II: fbaA.
(9) From the product of step 7: D-Erythrose 4-phosphate + D-Fructose 6-phosphate <=> Sedoheptulose 7-phosphate + D-Glyceraldehyde 3-phosphate. Reaction R08575 (tal), as in step 7 of module M00004.
(10) From the product of step 8: Sedoheptulose 1,7-bisphosphate <=> Sedoheptulose 7-phosphate. Reaction R01845. No gene is listed for this step.
(11) Sedoheptulose 7-phosphate + D-Glyceraldehyde 3-phosphate <=> D-Ribose 5-phosphate + D-Xylulose 5-phosphate. Reaction R01641 (K6L26_10750, K6L26_10755, tkt), as in step 6 of module M00004.
(12) D-Ribose 5-phosphate <=> D-Ribulose 5-phosphate. Reaction R01056 (K6L26_11925, K6L26_27870), as in step 5 of module M00004.
(13) From the product of step 11: D-Xylulose 5-phosphate <=> D-Ribulose 5-phosphate. Reaction R01529 (rpe), as in step 4 of module M00004.
(14) D-Ribulose 5-phosphate <=> D-Ribulose 1,5-bisphosphate. Reaction R01523. No gene is listed for this step.

F420 biosynthesis, archaea (module M00378, partly present)
(1) 5-Amino-6-(1-D-ribitylamino)uracil <=> 5-Amino-5-(4-hydroxybenzyl)-6-(D-ribitylimino)-5,6-dihydrouracil. 5-Amino-6-(1-D-ribitylamino)uracil + L-Tyrosine + S-Adenosyl-L-methionine <=> 5-Amino-5-(4-hydroxybenzyl)-6-(D-ribitylimino)-5,6-dihydrouracil + Iminoglycine + L-Methionine + 5'-Deoxyadenosine (R12161, EC 2.5.1.147). Catalysed by FO synthase: K6L26_09515.
(2) 5-Amino-5-(4-hydroxybenzyl)-6-(D-ribitylimino)-5,6-dihydrouracil <=> 7,8-Didemethyl-8-hydroxy-5-deazariboflavin. 5-Amino-5-(4-hydroxybenzyl)-6-(D-ribitylimino)-5,6-dihydrouracil + S-Adenosyl-L-methionine <=> 7,8-Didemethyl-8-hydroxy-5-deazariboflavin + Ammonia + L-Methionine + 5'-Deoxyadenosine (R12162, EC 4.3.1.32). Catalysed by FO synthase: K6L26_09515.
(3) New starting compound: (2S)-2-Phospholactate <=> (2S)-Lactyl-2-diphospho-5'-guanosine. (2S)-2-Phospholactate + GTP <=> (2S)-Lactyl-2-diphospho-5'-guanosine + Diphosphate (R09397, EC 2.7.7.68). Catalysed by 2-phospho-L-lactate/phosphoenolpyruvate guanylyltransferase: cofC (K6L26_20825).
(4) (2S)-Lactyl-2-diphospho-5'-guanosine + 7,8-Didemethyl-8-hydroxy-5-deazariboflavin <=> Coenzyme F420-0. 7,8-Didemethyl-8-hydroxy-5-deazariboflavin + (2S)-Lactyl-2-diphospho-5'-guanosine <=> Coenzyme F420-0 + GMP (R09398, EC 2.7.8.28). Catalysed by LPPG:FO 2-phospho-L-lactate transferase: cofD (K6L26_23195).
(5) Coenzyme F420-0 <=> Coenzyme F420-1. Coenzyme F420-0 + GTP + L-Glutamate <=> Coenzyme F420-1 + GDP + Orthophosphate (R09399, EC 6.3.2.31). Catalysed by dehydro coenzyme F420 reductase / coenzyme F420-0:L-glutamate ligase / coenzyme F420-1:gamma-L-glutamate ligase: K6L26_23200.
(6) Coenzyme F420-1 <=> Coenzyme F420. Coenzyme F420-1 + GTP + L-Glutamate <=> Coenzyme F420 + GDP + Orthophosphate (R09400, EC 6.3.2.34). Catalysed by dehydro coenzyme F420 reductase / coenzyme F420-0:L-glutamate ligase / coenzyme F420-1:gamma-L-glutamate ligase: K6L26_23200.

Catechol ortho-cleavage, catechol => 3-oxoadipate (module M00568, partly present)
(1) Catechol <=> cis,cis-Muconate. Catechol + Oxygen <=> cis,cis-Muconate (R00817, EC 1.13.11.1). Catalysed by catechol 1,2-dioxygenase: catA (K6L26_22865).
(2) cis,cis-Muconate <=> (S)-5-Oxo-2,5-dihydrofuran-2-acetate. Reaction R06989. No gene is listed for this step.
(3) (S)-5-Oxo-2,5-dihydrofuran-2-acetate <=> 2-Oxo-2,3-dihydrofuran-5-acetate (R06990, EC 5.3.3.4). Catalysed by muconolactone D-isomerase: catC (K6L26_22860).
(4) 2-Oxo-2,3-dihydrofuran-5-acetate <=> 3-Oxoadipate. 2-Oxo-2,3-dihydrofuran-5-acetate + H2O <=> 3-Oxoadipate (R02991, EC 3.1.1.24). Catalysed by 3-oxoadipate enol-lactonase: pcaD (K6L26_22910).

Further reactions
* Acetyl-CoA <=> Malonyl-CoA. ATP + Acetyl-CoA + HCO3- <=> ADP + Orthophosphate + Malonyl-CoA (R00742, EC 6.4.1.2). Catalysed by acetyl-CoA carboxylase biotin carboxyl carrier protein: K6L26_22840; acetyl-CoA/propionyl-CoA/long-chain acyl-CoA carboxylase, biotin carboxylase, biotin carboxyl carrier protein: K6L26_23405; acetyl-CoA/propionyl-CoA carboxylase carboxyl transferase subunit: K6L26_13120.
* 3-Hydroxypropionyl-CoA <=> Propenoyl-CoA. 3-Hydroxypropionyl-CoA <=> Propenoyl-CoA + H2O (R03045, EC 4.2.1.17). Catalysed by enoyl-CoA hydratase: K6L26_08780, K6L26_11580, K6L26_17780, K6L26_21115; 3-hydroxyacyl-CoA dehydrogenase / enoyl-CoA hydratase / 3-hydroxybutyryl-CoA epimerase: K6L26_06680.
* Propenoyl-CoA <=> Propanoyl-CoA. Propanoyl-CoA + NADP+ <=> Propenoyl-CoA + NADPH + H+ (R00919, EC 1.3.1.-). Catalysed by acrylyl-CoA reductase (NADPH): K6L26_29500.
* Propanoyl-CoA <=> (S)-Methylmalonyl-CoA. ATP + Propanoyl-CoA + HCO3- <=> ADP + Orthophosphate + (S)-Methylmalonyl-CoA (R01859, EC 6.4.1.3). Catalysed by acetyl-CoA/propionyl-CoA/long-chain acyl-CoA carboxylase, biotin carboxylase, biotin carboxyl carrier protein: K6L26_23405; acetyl-CoA/propionyl-CoA carboxylase carboxyl transferase subunit: K6L26_13120; propionyl-CoA/long-chain acyl-CoA carboxylase carboxyl transferase subunit: K6L26_23360; acyl-CoA carboxylase epsilon subunit: K6L26_23365.
* (S)-Methylmalonyl-CoA <=> (R)-Methylmalonyl-CoA. (R)-Methylmalonyl-CoA <=> (S)-Methylmalonyl-CoA (R02765, EC 5.1.99.1). Catalysed by methylmalonyl-CoA/ethylmalonyl-CoA epimerase: mce (K6L26_10520).
* (R)-Methylmalonyl-CoA <=> Succinyl-CoA (R00833, EC 5.4.99.2). Catalysed by methylmalonyl-CoA mutase: scpA (K6L26_17685), mutA (K6L26_17690); methylmalonyl-CoA mutase, N-terminal domain: K6L26_10780; methylmalonyl-CoA mutase, C-terminal domain: K6L26_10785.
* 2-Methylfumaryl-CoA <=> 3-Methylfumaryl-CoA (R09283, EC 5.4.1.3). Catalysed by 2-methylfumaryl-CoA isomerase: K6L26_20530.
* Crotonoyl-CoA <=> (S)-3-Hydroxybutanoyl-CoA. (S)-3-Hydroxybutanoyl-CoA <=> Crotonoyl-CoA + H2O (R03026, EC 4.2.1.17). Catalysed by enoyl-CoA hydratase: K6L26_08780, K6L26_11580, K6L26_17780, K6L26_21115; 3-hydroxyacyl-CoA dehydrogenase / enoyl-CoA hydratase / 3-hydroxybutyryl-CoA epimerase: K6L26_06680.
* (S)-3-Hydroxybutanoyl-CoA <=> Acetoacetyl-CoA. (S)-3-Hydroxybutanoyl-CoA + NAD+ <=> Acetoacetyl-CoA + NADH + H+ (R01975, EC 1.1.1.35). Catalysed by 3-hydroxyacyl-CoA dehydrogenase / enoyl-CoA hydratase / 3-hydroxybutyryl-CoA epimerase: K6L26_06680.
* Acetoacetyl-CoA <=> Acetyl-CoA. 2 Acetyl-CoA <=> CoA + Acetoacetyl-CoA (R00238, EC 2.3.1.16, 2.3.1.9). Catalysed by acetyl-CoA C-acetyltransferase: K6L26_05520, K6L26_05605, K6L26_05805, K6L26_06675, K6L26_07695, K6L26_08800, K6L26_10525, K6L26_10835, K6L26_13765, K6L26_15500, K6L26_21675, K6L26_21750, K6L26_22915, K6L26_29900; acetyl-CoA acyltransferase: K6L26_05520, K6L26_05605, K6L26_08645, K6L26_09205, K6L26_11030, K6L26_18480, K6L26_19805.
* (2S)-Ethylmalonyl-CoA <=> (2R)-Ethylmalonyl-CoA (R09979, EC 5.1.99.1). Catalysed by methylmalonyl-CoA/ethylmalonyl-CoA epimerase: mce.
* Oxaloacetate + Acetyl-CoA <=> Citrate. Citrate + CoA <=> Acetyl-CoA + H2O + Oxaloacetate (R00351, EC 2.3.3.1, 2.3.3.5). Catalysed by citrate synthase: K6L26_06900, K6L26_06920; 2-methylcitrate synthase: K6L26_11720.
* Isocitrate <=> Oxalosuccinate. Isocitrate + NADP+ <=> Oxalosuccinate + NADPH + H+ (R01899, EC 1.1.1.42). Catalysed by isocitrate dehydrogenase: K6L26_24250.
* Oxalosuccinate <=> 2-Oxoglutarate. Oxalosuccinate <=> 2-Oxoglutarate + CO2 (R00268, EC 1.1.1.42). Catalysed by isocitrate dehydrogenase: K6L26_24250.
* 2-Oxoglutarate <=> L-Glutamate. L-Glutamate + NADP+ + H2O <=> 2-Oxoglutarate + Ammonia + NADPH + H+ (R00248, EC 1.4.1.13, 1.4.1.4). Catalysed by glutamate dehydrogenase (NADP+): gdhA (K6L26_08090); glutamate synthase (NADPH) large chain: gltB (K6L26_02610), gltB (K6L26_17305); glutamate synthase (NADPH) small chain: K6L26_02615, K6L26_17300.
* 5-Aminopentanoate <=> 5-Oxopentanoate. 5-Aminopentanoate + 2-Oxoglutarate <=> 5-Oxopentanoate + L-Glutamate (R02274, EC 2.6.1.48). Catalysed by 4-aminobutyrate aminotransferase / (S)-3-amino-2-methylpropionate transaminase / 5-aminovalerate transaminase: gabT (K6L26_18690), gabT (K6L26_24745), gabT (K6L26_28925).
* 5-Oxopentanoate <=> Glutarate. 5-Oxopentanoate + NAD+ + H2O <=> Glutarate + NADH + H+ (R02401, EC 1.2.1.20). Catalysed by succinate-semialdehyde dehydrogenase / glutarate-semialdehyde dehydrogenase: K6L26_02635, K6L26_05860, K6L26_07580, K6L26_24800, K6L26_28920.
* Glutaryl-CoA <=> Crotonoyl-CoA. Glutaryl-CoA + Electron-transferring flavoprotein <=> Crotonoyl-CoA + Reduced electron-transferring flavoprotein + CO2 (R02488, EC 1.3.8.6). Catalysed by glutaryl-CoA dehydrogenase: K6L26_24740.
* L-2-Aminoadipate 6-semialdehyde <=> L-2-Aminoadipate (R13037). Catalysed by L-aminoadipate-semialdehyde dehydrogenase: K6L26_23650.
* Glycine <=> L-Serine. 5,10-Methylenetetrahydrofolate + Glycine + H2O <=> Tetrahydrofolate + L-Serine (R00945, EC 2.1.2.1). Catalysed by glycine hydroxymethyltransferase: K6L26_08935.
* D-Glycerate <=> 2-Phospho-D-glycerate. D-Glycerate + ATP <=> 2-Phospho-D-glycerate + ADP (R08572, EC 2.7.1.165). Catalysed by glycerate 2-kinase: K6L26_20275.
* 2-Phospho-D-glycerate <=> Phosphoenolpyruvate. 2-Phospho-D-glycerate <=> Phosphoenolpyruvate + H2O (R00658, EC 4.2.1.11). Catalysed by enolase 1/2/3: eno (K6L26_08260).
* 4-Methylbenzyl alcohol <=> p-Tolualdehyde. 4-Methylbenzyl alcohol + NAD+ <=> p-Tolualdehyde + NADH + H+ (R05282, EC 1.1.1.90). Catalysed by aryl-alcohol dehydrogenase: K6L26_22550.
* 2-Methylbenzyl alcohol <=> 2-Methylbenzaldehyde. 2-Methylbenzyl alcohol + NAD+ <=> 2-Methylbenzaldehyde + NADH + H+ (R05348, EC 1.1.1.90). Catalysed by aryl-alcohol dehydrogenase: K6L26_22550.
* 3-Methylbenzyl alcohol <=> 3-Methylbenzaldehyde. 3-Methylbenzyl alcohol + NAD+ <=> 3-Methylbenzaldehyde + NADH + H+ (R05347, EC 1.1.1.90). Catalysed by aryl-alcohol dehydrogenase: K6L26_22550.
* 2-(1,2-Epoxy-1,2-dihydrophenyl)acetyl-CoA <=> 2-Oxepin-2(3H)-ylideneacetyl-CoA (R09837, EC 5.3.3.18). Catalysed by 2-(1,2-epoxy-1,2-dihydrophenyl)acetyl-CoA isomerase: K6L26_13270, K6L26_21690.
* 3-Oxo-5,6-dehydrosuberyl-CoA <=> 5-Carboxy-2-pentenoyl-CoA. 3-Oxo-5,6-dehydrosuberyl-CoA + CoA <=> 5-Carboxy-2-pentenoyl-CoA + Acetyl-CoA (R09839, EC 2.3.1.223). Catalysed by 2-(1,2-epoxy-1,2-dihydrophenyl)acetyl-CoA isomerase: K6L26_13270, K6L26_21690.
* 5-Carboxy-2-pentenoyl-CoA <=> (3S)-3-Hydroxyadipyl-CoA. 5-Carboxy-2-pentenoyl-CoA + H2O <=> (3S)-3-Hydroxyadipyl-CoA (R06942, EC 4.2.1.17). Catalysed by enoyl-CoA hydratase: K6L26_08780, K6L26_11580, K6L26_17780, K6L26_21115; 3-hydroxyacyl-CoA dehydrogenase / enoyl-CoA hydratase / 3-hydroxybutyryl-CoA epimerase: K6L26_06680.
* (3S)-3-Hydroxyadipyl-CoA <=> 3-Oxoadipyl-CoA. (3S)-3-Hydroxyadipyl-CoA + NAD+ <=> 3-Oxoadipyl-CoA + NADH + H+ (R06941, EC 1.1.1.157, 1.1.1.35). Catalysed by 3-hydroxybutyryl-CoA dehydrogenase: K6L26_27045; 3-hydroxyacyl-CoA dehydrogenase / enoyl-CoA hydratase / 3-hydroxybutyryl-CoA epimerase: K6L26_06680.
* 3-Oxoadipyl-CoA <=> Succinyl-CoA. Succinyl-CoA + Acetyl-CoA <=> CoA + 3-Oxoadipyl-CoA (R00829, EC 2.3.1.16). Catalysed by acetyl-CoA acyltransferase: K6L26_05520, K6L26_05605, K6L26_08645, K6L26_09205, K6L26_11030, K6L26_18480, K6L26_19805.
* Benzoate <=> (1R,6S)-1,6-Dihydroxycyclohexa-2,4-diene-1-carboxylate. Benzoate + NADH + H+ + Oxygen <=> (1R,6S)-1,6-Dihydroxycyclohexa-2,4-diene-1-carboxylate + NAD+ (R05621, EC 1.14.12.10). Catalysed by benzoate/toluate 1,2-dioxygenase subunit alpha: benA (K6L26_22880); benzoate/toluate 1,2-dioxygenase subunit beta: benB (K6L26_22885).
* Toluate <=> cis-1,2-Dihydroxy-4-methylcyclohexa-3,5-diene-1-carboxylate. Toluate + Oxygen + NADH + H+ <=> cis-1,2-Dihydroxy-4-methylcyclohexa-3,5-diene-1-carboxylate + NAD+ (R05290, EC 1.14.12.-). Catalysed by benzoate/toluate 1,2-dioxygenase subunit alpha: benA; benzoate/toluate 1,2-dioxygenase subunit beta: benB.
* o-Toluate <=> 1,2-Dihydroxy-6-methylcyclohexa-3,5-dienecarboxylate. o-Toluate + Oxygen + NADH + H+ <=> 1,2-Dihydroxy-6-methylcyclohexa-3,5-dienecarboxylate + NAD+ (R05428, EC 1.14.12.-). Catalysed by benzoate/toluate 1,2-dioxygenase subunit alpha: benA; benzoate/toluate 1,2-dioxygenase subunit beta: benB.
* m-Methylbenzoate <=> 1,6-Dihydroxy-5-methylcyclohexa-2,4-dienecarboxylate. m-Methylbenzoate + NADH + Oxygen + H+ <=> 1,6-Dihydroxy-5-methylcyclohexa-2,4-dienecarboxylate + NAD+ (R05665, EC 1.14.12.-). Catalysed by benzoate/toluate 1,2-dioxygenase subunit alpha: benA; benzoate/toluate 1,2-dioxygenase subunit beta: benB.
